2702.437 (emmamglass/bacterialvaginosis_interactions): Starch and sucrose metabolism
Organism: Gardnerella vaginalis
12 reactions and 15 genes.
The model file names no subsystems; reactions are grouped by the subsystem or pathway that their identifiers have in BiGG, VMH, KEGG or MetaCyc, so a group may be only a fragment of its pathway.
Identifiers like gvg:HMPREF0421_21288 are KEGG genes, often of other species, which seem to stand in for this genome's matching genes.

reaction | equation | compartment | EC | gene rule | PMID
1,4-alpha-D-Glucan:orthophosphate alpha-D-glucosyltransferase | Glucose-1-phosphate + Amylose ⇌ Phosphate + Starch | cytosol | 2.4.1.1 | gvg:HMPREF0421_21288 or gvg:HMPREF0421_20239 or gvg:HMPREF0421_20237 or cpf:CPF_1087 or gvh:HMPREF9231_0024 or gva:HMPREF0424_0610 or gvh:HMPREF9231_0306 or ppac:PAP_09225 | -
Isomaltose 6-alpha-D-glucanohydrolase | Brachiose + H2O ⇌ beta-D-Glucose + ALPHA-D-GLUCOSE | cytosol | 3.2.1.10 | gvg:HMPREF0421_20204 | -
Cellobiose Glucohydrolase | CELB + H2O ⇌ 2 beta-D-Glucose | cytosol | 3.2.1.21 | noa:BKM31_32915 | -
maltose glucohydrolase | H2O + Maltose ⇌ 2 ALPHA-D-GLUCOSE | cytosol | 3.2.1.20 | gwc:GWCH70_0704 | -
R06088 | H2O + Sucrose ⇌ FRUCTOSE + ALPHA-D-GLUCOSE | cytosol | 3.2.1.20, 3.2.1.26, 3.2.1.48 | gwc:GWCH70_0704 | -
1,4-beta-D-Glucan glucohydrolase | H2O + Cellopentaose ⇌ Cellotetraose + ALPHA-D-GLUCOSE | cytosol | 3.2.1.74 | - | -
1,4-beta-D-Glucan glucohydrolase | Celloheptaose + H2O ⇌ Cellohexaose + ALPHA-D-GLUCOSE | cytosol | 3.2.1.74 | - | -
1,4-beta-D-Glucan glucohydrolase | Cellohexaose + H2O ⇌ Cellopentaose + D-Glucose | cytosol | 3.2.1.74 | - | -
D-Glucoside glucohydrolase | D-Glucoside + H2O ⇌ ROH + D-Glucose | cytosol | 3.2.1.21 | noa:BKM31_32915 | -
Hexokinase | ATP + FRUCTOSE ⇌ ADP + H+ + 6-O-phosphonato-beta-D-fructofuranose | cytosol | 2.7.1.1, 2.7.1.4 | gvh:HMPREF9231_0350 | -
Maltose alpha-D-glucosylmutase | Maltose ⇌ TRHL | cytosol | 5.4.99.16 | gvg:HMPREF0421_20243 | -
beta-D-Glucose 1-phosphate 1,6-phosphomutase | beta-D-Glucose 1-phosphate ⇌ beta-D-Glucose 6-phosphate | cytosol | 5.4.2.6 | aarg:Aargi30884_05980 or mbu:Mbur_1556 | -